Cardiolipin Biosynthesis CL(12:0/i-13:0/15:0/19:0) (SMP0267541)

Organism: Mus musculus
Category: Metabolite Pathway / Metabolic

Description
Cardiolipin (CL) is an important component of the inner mitochondrial membrane where it constitutes about 20% of the total lipid composition. It is essential for the optimal function of numerous enzymes that are involved in mitochondrial energy metabolism (Wikipedia). Cardiolipin biosynthesis occurs mainly in the mitochondria, but there also exists an alternative synthesis route for CDP-diacylglycerol that takes place in the endoplasmic reticulum. This second route may supplement this pathway. All membrane-localized enzymes are coloured dark green in the image. First, dihydroxyacetone phosphate (or glycerone phosphate) from glycolysis is used by the cytosolic enzyme glycerol-3-phosphate dehydrogenase [NAD(+)] to synthesize sn-glycerol 3-phosphate. Second, the mitochondrial outer membrane enzyme glycerol-3-phosphate acyltransferase esterifies an acyl-group to the sn-1 position of sn-glycerol 3-phosphate to form 1-acyl-sn-glycerol 3-phosphate (lysophosphatidic acid or LPA). Third, the enzyme 1-acyl-sn-glycerol-3-phosphate acyltransferase converts LPA into phosphatidic acid (PA or 1,2-diacyl-sn-glycerol 3-phosphate) by esterifying an acyl-group to the sn-2 position of the glycerol backbone. PA is then transferred to the inner mitochondrial membrane to continue cardiolipin synthesis. Fourth, magnesium-dependent phosphatidate cytidylyltransferase catalyzes the conversion of PA into CDP-diacylglycerol. Fifth, CDP-diacylglycerol--glycerol-3-phosphate 3-phosphatidyltransferase synthesizes phosphatidylglycerophosphate (PGP). Sixth, phosphatidylglycerophosphatase and protein-tyrosine phosphatase dephosphorylates PGP to form phosphatidylglycerol (PG). Last, cardiolipin synthase catalyzes the synthesis of cardiolipin by transferring a phosphatidyl group from a second CDP-diacylglycerol to PG. It requires a divalent metal cation cofactor.

References
PMID 3027100, PMID 3755721, PMID 3015943, PMID 1721057, PMID 16682971, PMID 16141072